One subsystem of Lahtvee2016 - Automatically generated model for S. cerevisiae - temp36_3 (BioModels MODEL1511100027), a genome-scale metabolic model of Saccharomyces cerevisiae: 40 reactions.

- ATP + acetyl-CoA + CO2 + H2O <=> ADP + malonyl-CoA + phosphate in the cytosol. Acetyl-CoA carboxylase (EC 6.4.1.2), no gene assigned.
- malonyl-CoA + acyl-carrier protein <=> CoA + malonyl-[acp] in the cytosol. [Acyl-carrier-protein] malonyltransferase (EC 2.3.1.39), no gene assigned.
- acetyl-[acp] + malonyl-[acp] => CO2 + acetoacetyl-[acp] + acyl-carrier protein in the cytosol. 3-oxoacyl-[acyl-carrier-protein] synthase (EC 2.3.1.41), no gene assigned.
- NADPH + acetoacetyl-[acp] <=> NADP(+) + (R)-3-hydroxybutanoyl-[acp] in the cytosol. 3-oxoacyl-[acyl-carrier-protein] reductase (EC 1.1.1.100), no gene assigned.
- (R)-3-hydroxybutanoyl-[acp] => H2O + trans-but-2-enoyl-[acp] in the cytosol. 3-hydroxyacyl-[acyl-carrier-protein] dehydrase (EC 4.2.1.61), no gene assigned.
- NADPH + trans-but-2-enoyl-[acp] <=> NADP(+) + butyryl-[acp] in the cytosol. Enoyl-[acyl-carrier-protein] reductase [NADH] (EC 1.3.1.9), no gene assigned.
- NADPH + trans-hex-2-enoyl-[acp] <=> NADP(+) + hexanoyl-[acp] in the cytosol. Enoyl-[acyl-carrier-protein] reductase [NADH] (EC 1.3.1.9), no gene assigned.
- NADPH + trans-oct-2-enoyl-[acp] <=> NADP(+) + octanoyl-[acp] in the cytosol. Enoyl-[acyl-carrier-protein] reductase [NADH] (EC 1.3.1.9), no gene assigned.
- NADPH + trans-dec-2-enoyl-[acp] <=> NADP(+) + decanoyl-[acp] in the cytosol. Enoyl-[acyl-carrier-protein] reductase [NADH] (EC 1.3.1.9), no gene assigned.
- NADPH + trans-dodec-2-enoyl-[acp] <=> NADP(+) + dodecanoyl-[acp] in the cytosol. Enoyl-[acyl-carrier-protein] reductase [NADH] (EC 1.3.1.9), no gene assigned.
- NADPH + trans-tetradec-2-enoyl-[acp] <=> NADP(+) + tetradecanoyl-[acp] in the cytosol. Enoyl-[acyl-carrier-protein] reductase [NADH] (EC 1.3.1.9), no gene assigned.
- NADPH + trans-octadec-2-enoyl-[acp] <=> NADP(+) + stearoyl-[acp] in the cytosol. Enoyl-[acyl-carrier-protein] reductase [NADH] (EC 1.3.1.9), no gene assigned.
- NADPH + 3-oxohexanoyl-[acp] <=> NADP(+) + (R)-3-hydroxyhexanoyl-[acp] in the cytosol. 3-oxoacyl-[acyl-carrier-protein] reductase (EC 1.1.1.100), no gene assigned.
- (R)-3-hydroxyhexanoyl-[acp] => H2O + trans-hex-2-enoyl-[acp] in the cytosol. 3-hydroxyacyl-[acyl-carrier-protein] dehydrase (EC 4.2.1.61), no gene assigned.
- NADPH + 3-oxooctanoyl-[acp] <=> NADP(+) + (R)-3-hydroxyoctanoyl-[acp] in the cytosol. 3-oxoacyl-[acyl-carrier-protein] reductase (EC 1.1.1.100), no gene assigned.
- (R)-3-hydroxyoctanoyl-[acp] => H2O + trans-oct-2-enoyl-[acp] in the cytosol. 3-hydroxyacyl-[acyl-carrier-protein] dehydrase (EC 4.2.1.61), no gene assigned.
- NADPH + 3-oxodecanoyl-[acp] <=> NADP(+) + (R)-3-hydroxydecanoyl-[acp] in the cytosol. 3-oxoacyl-[acyl-carrier-protein] reductase (EC 1.1.1.100), no gene assigned.
- (R)-3-hydroxydecanoyl-[acp] => H2O + trans-dec-2-enoyl-[acp] in the cytosol. 3-hydroxyacyl-[acyl-carrier-protein] dehydrase (EC 4.2.1.61), no gene assigned.
- NADPH + 3-oxododecanoyl-[acp] <=> NADP(+) + (R)-3-hydroxydodecanoyl-[acp] in the cytosol. 3-oxoacyl-[acyl-carrier-protein] reductase (EC 1.1.1.100), no gene assigned.
- (R)-3-hydroxydodecanoyl-[acp] => H2O + trans-dodec-2-enoyl-[acp] in the cytosol. 3-hydroxyacyl-[acyl-carrier-protein] dehydrase (EC 4.2.1.61), no gene assigned.
- NADPH + 3-oxotetradecanoyl-[acp] <=> NADP(+) + (R)-3-hydroxytetradecanoyl-[acp] in the cytosol. 3-oxoacyl-[acyl-carrier-protein] reductase (EC 1.1.1.100), no gene assigned.
- (R)-3-hydroxytetradecanoyl-[acp] => H2O + trans-tetradec-2-enoyl-[acp] in the cytosol. 3-hydroxyacyl-[acyl-carrier-protein] dehydrase (EC 4.2.1.61), no gene assigned.
- NADPH + 3-oxostearoyl-[acp] <=> NADP(+) + 3-hydroxyoctadecanoyl-[acp] in the cytosol. 3-oxoacyl-[acyl-carrier-protein] reductase (EC 1.1.1.100), no gene assigned.
- 3-hydroxyoctadecanoyl-[acp] => H2O + trans-octadec-2-enoyl-[acp] in the cytosol. 3-hydroxyacyl-[acyl-carrier-protein] dehydrase (EC 4.2.1.61), no gene assigned.
- CoA + stearoyl-[acp] <=> octadecanoyl-CoA + acyl-carrier protein in the cytosol. [Acyl-carrier-protein] acetyltransferase (EC 2.3.1.38), no gene assigned.
- CoA + decanoyl-[acp] <=> decanoyl-CoA + acyl-carrier protein in the cytosol. [Acyl-carrier-protein] acetyltransferase (EC 2.3.1.38), no gene assigned.
- CoA + dodecanoyl-[acp] <=> lauroyl-CoA + acyl-carrier protein in the cytosol. [Acyl-carrier-protein] acetyltransferase (EC 2.3.1.38), no gene assigned.
- CoA + tetradecanoyl-[acp] <=> myristoyl-CoA + acyl-carrier protein in the cytosol. [Acyl-carrier-protein] acetyltransferase (EC 2.3.1.38), no gene assigned.
- CoA + hexadecanoyl-[acp] <=> palmitoyl-CoA + acyl-carrier protein in the cytosol. [Acyl-carrier-protein] acetyltransferase (EC 2.3.1.38), no gene assigned.
- acetyl-CoA + acyl-carrier protein <=> CoA + acetyl-[acp] in the cytosol. [Acyl-carrier-protein] acetyltransferase (EC 2.3.1.38), no gene assigned.
- H2O + stearoyl-[acp] => stearic acid + acyl-carrier protein in the cytosol. Acyl-[acyl-carrier-protein] hydrolase (EC 3.1.2.14), no gene assigned.
- H2O + tetradecanoyl-[acp] => myristic acid + acyl-carrier protein in the cytosol. Acyl-[acyl-carrier-protein] hydrolase (EC 3.1.2.14), no gene assigned.
- H2O + dodecanoyl-[acp] => lauric acid + acyl-carrier protein in the cytosol. Acyl-[acyl-carrier-protein] hydrolase (EC 3.1.2.14), no gene assigned.
- dodecanoyl-[acp] + malonyl-[acp] => CO2 + 3-oxotetradecanoyl-[acp] + acyl-carrier protein in the cytosol. 3-oxoacyl-[acyl-carrier-protein] synthase (EC 2.3.1.41), no gene assigned.
- decanoyl-[acp] + malonyl-[acp] => CO2 + 3-oxododecanoyl-[acp] + acyl-carrier protein in the cytosol. 3-oxoacyl-[acyl-carrier-protein] synthase (EC 2.3.1.41), no gene assigned.
- malonyl-[acp] + octanoyl-[acp] => CO2 + 3-oxodecanoyl-[acp] + acyl-carrier protein in the cytosol. 3-oxoacyl-[acyl-carrier-protein] synthase (EC 2.3.1.41), no gene assigned.
- malonyl-[acp] + hexanoyl-[acp] => CO2 + 3-oxooctanoyl-[acp] + acyl-carrier protein in the cytosol. 3-oxoacyl-[acyl-carrier-protein] synthase (EC 2.3.1.41), no gene assigned.
- malonyl-[acp] + butyryl-[acp] => CO2 + 3-oxohexanoyl-[acp] + acyl-carrier protein in the cytosol. 3-oxoacyl-[acyl-carrier-protein] synthase (EC 2.3.1.41), no gene assigned.
- hexadecanoyl-[acp] + malonyl-[acp] => CO2 + 3-oxostearoyl-[acp] + acyl-carrier protein in the cytosol. 3-oxoacyl-[acyl-carrier-protein] synthase (EC 2.3.1.41), no gene assigned.
- H2O + hexadecanoyl-[acp] => palmitic acid + acyl-carrier protein in the cytosol. Acyl-[acyl-carrier-protein] hydrolase (EC 3.1.2.14), no gene assigned.

Subsystem: Cytosolic fatty acid synthesis